# Secondary bile acid biosynthesis - Campylobacter fetus subsp. fetus 82-40
KEGG pathway cff00121
Organism: Campylobacter fetus subsp. fetus 82-40 (Prokaryotes > Bacteria > Campylobacterota > Campylobacter)
Genes are placed on KEGG's reference pathway by orthology. The organism may not use every step.
Class: Metabolism > Lipid metabolism

Genes
- CFF8240_0783: 7-alpha-hydroxysteroid dehydrogenase [K00076; EC 1.1.1.159]
